One subsystem of 2015_08_10_model (marichards/methanococcus), a genome-scale metabolic model of an organism or community that the file does not name: 12 reactions and 12 genes.

1. IMP 1,2-hydrolase (decyclizing), EC 3.5.4.10
   H2O + IMP ⇌ FAICAR  (cytosol)
   Genes: mmp1373 or mmp1310

2. Formyl-H4MPT AICAR Formyltransferase
   AICAR + 5-Formyl-H4MPT ⇌ H4MPT + FAICAR  (cytosol)

3. N6-(1,2-Dicarboxyethyl)AMP AMP-lyase, EC 4.3.2.2
   Adenylosuccinate ⇌ Fumarate + AMP  (cytosol)
   Genes: mmp0971

4. 1-(5'-Phosphoribosyl)-5-amino-4-(N-succinocarboxamide)-imidazole, EC 4.3.2.2
   SAICAR ⇌ Fumarate + AICAR  (cytosol)
   Genes: mmp0971

5. 5-Phosphoribosylamine:pyrophosphate phosphoribosyltransferase, EC 2.4.2.14
   H2O + L-Glutamine + PRPP → PPi + L-Glutamate + 5-Phosphoribosylamine  (cytosol)
   Genes: mmp1146

6. 5-Phospho-D-ribosylamine:glycine ligase (ADP-forming), EC 6.3.4.13
   ATP + Glycine + 5-Phosphoribosylamine → H + Phosphate + ADP + GAR  (cytosol)
   Genes: mmp0392

7. glycinamide ribonucleotide transformylase, EC 2.1.2.-
   Formate + ATP + GAR → H + Phosphate + ADP + N-Formyl-GAR  (cytosol)
   Genes: mmp0123

8. 5'-Phosphoribosylformylglycinamide:L-glutamine amido-ligase, EC 6.3.5.3
   H2O + ATP + L-Glutamine + N-Formyl-GAR → H + Phosphate + ADP + 5'-Phosphoribosylformylglycinamidine + L-Glutamate  (cytosol)
   Genes: mmp0178 and (mmp0179 or mmp0882) and mmp0179

9. 2-(Formamido)-N1-(5-phosphoribosyl)acetamidine cyclo-ligase, EC 6.3.3.1
   ATP + 5'-Phosphoribosylformylglycinamidine ⇌ H + Phosphate + ADP + AIR  (cytosol)
   Genes: mmp1254 or mmp0882

10. NCAIR synthetase and NCAIR mutase
   ATP + AIR + H2CO3 → H + Phosphate + 5'-Phosphoribosyl-4-carboxy-5-aminoimidazole + ADP  (cytosol)
   Genes: mmp0282

11. 1-(5-Phosphoribosyl)-5-amino-4-carboxyimidazole:L-aspartate ligase, EC 6.3.2.6
   5'-Phosphoribosyl-4-carboxy-5-aminoimidazole + ATP + L-Aspartate ⇌ 2 H + Phosphate + ADP + SAICAR  (cytosol)
   Genes: mmp0540

12. 1-(5-Phospho-D-ribosyl)-5-amino-4-imidazolecarboxylate carboxy-lyase, EC 4.1.1.21
   H + 5'-Phosphoribosyl-4-carboxy-5-aminoimidazole → CO2 + AIR  (cytosol)
   Genes: mmp0282

Genes: mmp0282, mmp1254, mmp0882, mmp1373, mmp1310, mmp0971, mmp0540, mmp0178, mmp0179, mmp1146, mmp0123, mmp0392

Subsystem: De Novo Purine Biosynthesis